# D-Amino acid metabolism - Aminobacter sp. Y103A
KEGG pathway amis00470
Organism: Aminobacter sp. Y103A (Prokaryotes > Bacteria > Alphaproteobacteria > Aminobacter)
Genes are placed on KEGG's reference pathway by orthology. The organism may not use every step.
Class: Metabolism > Metabolism of other amino acids

Hydroxyproline degradation, trans-4-hydroxy-L-proline => 2-oxoglutarate (module M00948, partly present):
1. Hydroxyproline <=> cis-4-Hydroxy-D-proline (R03296, EC 5.1.1.8). Catalysed by 4-hydroxyproline epimerase: Amn_50180.
2. cis-4-Hydroxy-D-proline => 1-Pyrroline-4-hydroxy-2-carboxylate. Reaction R11428. No gene is listed for this step.
3. 1-Pyrroline-4-hydroxy-2-carboxylate => 2,5-Dioxopentanoate. 1-Pyrroline-4-hydroxy-2-carboxylate + H2O <=> 2,5-Dioxopentanoate + Ammonia (R02280, EC 3.5.4.22). Catalysed by 1-pyrroline-4-hydroxy-2-carboxylate deaminase: Amn_50200.
4. 2,5-Dioxopentanoate => 2-Oxoglutarate. 2,5-Dioxopentanoate + NADP+ + H2O <=> 2-Oxoglutarate + NADPH + H+ (R00264, EC 1.2.1.26). Catalysed by 2,5-dioxopentanoate dehydrogenase: Amn_45280.

Further reactions:
  D-Arginine => 5-Guanidino-2-oxopentanoate. D-Arginine + Acceptor + H2O <=> 5-Guanidino-2-oxopentanoate + Ammonia + Reduced acceptor (R11018, EC 1.4.99.6). Catalysed by D-arginine dehydrogenase: Amn_41670.
  D-Ornithine <=> 5-Amino-2-oxopentanoic acid. D-Ornithine + 2-Oxo acid <=> 5-Amino-2-oxopentanoic acid + D-Amino acid (R02459, EC 2.6.1.21). Catalysed by D-alanine transaminase: Amn_26780, Amn_50500.
  D-Arginine <=> 5-Guanidino-2-oxopentanoate. D-Arginine + 2-Oxo acid <=> 5-Guanidino-2-oxopentanoate + D-Amino acid (R02924, EC 2.6.1.21). Catalysed by D-alanine transaminase: Amn_26780, Amn_50500.
  L-Arginine <=> D-Arginine (R00567, EC 5.1.1.10). Catalysed by amino-acid racemase: Amn_27020, Amn_39850.
  L-Alanine <=> D-Alanine (R00401, EC 5.1.1.1). Catalysed by alanine racemase: Amn_02190.
  D-Alanine <=> Pyruvate. D-Alanine + 2-Oxoglutarate <=> Pyruvate + D-Glutamate (R01148, EC 2.6.1.21). Catalysed by D-alanine transaminase: Amn_26780, Amn_50500.
  D-Alanine => D-Alanyl-D-alanine. ATP + 2 D-Alanine <=> ADP + Orthophosphate + D-Alanyl-D-alanine (R01150, EC 6.3.2.4). Catalysed by D-alanine-D-alanine ligase: Amn_36250, Amn_49080.
  D-Alanine <=> Pyruvate. D-Amino acid + Pyruvate <=> 2-Oxo acid + D-Alanine (R01344, EC 2.6.1.21). Catalysed by D-alanine transaminase: Amn_26780, Amn_50500.
  L-Glutamine <=> D-Glutamine (R00579, EC 5.1.1.10). Catalysed by amino-acid racemase: Amn_27020, Amn_39850.
  D-Glutamine => D-Glutamate. D-Glutamine + H2O <=> D-Glutamate + Ammonia (R01579, EC 3.5.1.2). Catalysed by glutaminase: Amn_31230; phosphoribosylformylglycinamidine synthase subunit PurQ / glutaminase: Amn_25490.
  D-Glutamate => UDP-N-acetylmuramoyl-L-alanyl-D-glutamate. ATP + UDP-N-acetylmuramoyl-L-alanine + D-Glutamate <=> ADP + Orthophosphate + UDP-N-acetylmuramoyl-L-alanyl-D-glutamate (R02783, EC 6.3.2.9). Catalysed by UDP-N-acetylmuramoylalanine--D-glutamate ligase: Amn_36300.
  N-Acetyl-D-glutamate <=> N-Acetyl-L-glutamate (R13097, EC 5.1.1.25). Catalysed by L-Ala-D/L-Glu epimerase / N-acetyl-D-glutamate racemase: Amn_25750.
  L-Glutamate <=> D-Glutamate (R00260, EC 5.1.1.3). Catalysed by glutamate racemase: Amn_25330.
  L-Serine <=> D-Serine (R00589, EC 5.1.1.10). Catalysed by amino-acid racemase: Amn_27020, Amn_39850.
  L-Ornithine <=> D-Ornithine (R00672, EC 5.1.1.10, 5.1.1.12). Catalysed by ornithine racemase: Amn_09470; amino-acid racemase: Amn_27020, Amn_39850.
  D-Phenylalanine => Phenylpyruvate. D-Phenylalanine + H2O + Quinone <=> Phenylpyruvate + Ammonia + Hydroquinone (R01374, EC 1.4.5.1). Catalysed by D-amino-acid dehydrogenase: Amn_02180, Amn_09460, Amn_50300, Amn_pa01260.
  D-Phenylalanine <=> Phenylpyruvate. D-Phenylalanine + 2-Oxoglutarate <=> Phenylpyruvate + D-Glutamate (R01582, EC 2.6.1.21). Catalysed by D-alanine transaminase: Amn_26780, Amn_50500.
  L-Cysteine <=> D-Cysteine (R00903, EC 5.1.1.10). Catalysed by amino-acid racemase: Amn_27020, Amn_39850.
  LL-2,6-Diaminoheptanedioate <=> meso-2,6-Diaminoheptanedioate (R02735, EC 5.1.1.7). Catalysed by diaminopimelate epimerase: Amn_52740.
  meso-2,6-Diaminoheptanedioate => L-Lysine. meso-2,6-Diaminoheptanedioate <=> L-Lysine + CO2 (R00451, EC 4.1.1.20). Catalysed by diaminopimelate decarboxylase: Amn_46080.
  L-Lysine <=> D-Lysine (R00460, EC 5.1.1.10). Catalysed by amino-acid racemase: Amn_27020, Amn_39850.
  D-Lysine => 6-Amino-2-oxohexanoate. D-Lysine + 2-Oxo acid <=> 6-Amino-2-oxohexanoate + D-Amino acid (R02851, EC 2.6.1.21). Catalysed by D-alanine transaminase: Amn_26780, Amn_50500.
